One subsystem of Path2Models BMID000000140563, a genome-scale metabolic model of Kineococcus radiotolerans (strain ATCC BAA-149 / DSM 14245 / SRS30216): 8 reactions and 8 genes.
The model assigns no subsystems; reactions are grouped by the KEGG pathway of their KEGG reaction, so a group may be only a fragment of its pathway. Arrows are two-way because the pipeline did not curate directions.

reaction | equation | compartment | EC | gene rule | PMID
R05237 | H2O + trans-3-Chloroallyl aldehyde <=> 2 H(+) + 3-chloroacrylate | intracellular | 1.2.1.3 | Krad_3272 | -
R05238 | H2O + cis-3-Chloroallyl aldehyde <=> 2 H(+) + cis-3-Chloroacrylic acid | intracellular | 1.2.1.3 | Krad_3272 | -
trans-3-Chloro-2-propene-1-ol:NAD+ oxidoreductase | H(+) + NADH(2-) + trans-3-Chloroallyl aldehyde <=> 3-chloroprop-2-en-1-ol + NAD(+) | intracellular | 1.1.1.1 | Krad_2224 or Krad_2470 or Krad_2496 or Krad_4297 | -
cis-3-chloro-2-propene-1-ol:NAD+ oxidoreductase | H(+) + NADH(2-) + cis-3-Chloroallyl aldehyde <=> cis-3-chloroprop-2-en-1-ol + NAD(+) | intracellular | 1.1.1.1 | Krad_2224 or Krad_2470 or Krad_2496 or Krad_4297 | -
Formaldehyde:NAD+ oxidoreductase | H2O + formaldehyde + NAD(+) <=> 2 H(+) + NADH(2-) + formate | intracellular | 1.2.1.22, 1.2.1.24, 1.2.1.3, 1.2.1.32, 1.2.1.46, 1.5.1.12 | Krad_3959 or MetaCyc_GI4N_2815_MONOMER | -
toluene dioxygenase | 5 H(+) + 2 formate + 3 Cl(-) + NAD(+) <=> H(+) + NADH(2-) + trichloroethene + 2 H2O + dioxygen | intracellular | 1.14.12.11 | Krad_4109 | -
toluene dioxygenase | 4 H(+) + 3 Cl(-) + glyoxylate + NAD(+) <=> H(+) + NADH(2-) + trichloroethene + H2O + dioxygen | intracellular | 1.14.12.11 | Krad_4109 | -
Chloroacetaldehyde:NAD+ oxidoreductase | 2 H(+) + NADH(2-) + chloroacetate <=> chloroacetaldehyde + H2O + NAD(+) | intracellular | 1.2.1.-, 1.2.1.3 | Krad_3272 | -

Subsystem: Chloroalkane and chloroalkene degradation